Path2Models BMID000000140356: Fatty acid biosynthesis
Organism: Azospirillum lipoferum (strain 4B)
44 reactions and 31 genes.
The model assigns no subsystems; reactions are grouped by the KEGG pathway of their KEGG reaction, so a group may be only a fragment of its pathway. Arrows are two-way because the pipeline did not curate directions.

reaction | equation | compartment | EC | gene rule | PMID
Hexadecanoyl-[acyl-carrier protein]:malonyl-CoA C-acyltransferase(decarboxylating, oxoacyl- and enoyl-reducing) | H(+) + NADH(2-) + trans-Hexadec-2-enoyl-[acp] <=> NAD(+) + palmitoyl-[acyl-carrier protein] | intracellular | 1.3.1.9, 2.3.1.86 | AZOLI_2862 or AZOLI_0839 or AZOLI_2242 | -
R07762 | CO(2) + 3-Oxostearoyl-[acp] + holo-[acyl-carrier protein] <=> carboxyacetyl-[acyl-carrier protein] + palmitoyl-[acyl-carrier protein] | intracellular | 2.3.1.179, 2.3.1.199, 2.3.1.41 | AZOLI_1670 | -
Hexadecanoyl-[acyl-carrier protein:malonyl-CoA C-acyltransferase(decarboxylating, oxoacyl- and enoyl-reducing and thioester-hydrolysing) | H(+) + trans-Hexadec-2-enoyl-[acp] + NADPH <=> NADP(+) + palmitoyl-[acyl-carrier protein] | intracellular | 1.3.1.10, 2.3.1.85 | AZOLI_0839 or AZOLI_2242 or AZOLI_2862 | -
R07763 | H(+) + 3-Oxostearoyl-[acp] + NADPH <=> 3-Hydroxyoctadecanoyl-[acp] + NADP(+) | intracellular | 1.1.1.100 | AZOLI_1196 or AZOLI_1673 or AZOLI_p10582 or AZOLI_p10988 or AZOLI_p20223 or AZOLI_p30277 or AZOLI_p40045 or AZOLI_p40401 | -
R07764 | H2O + (2E)-Octadecenoyl-[acp] <=> 3-Hydroxyoctadecanoyl-[acp] | intracellular | 4.2.1.134 | AZOLI_1080 | -
(3R)-3-Hydroxypalmitoyl-[acyl-carrier-protein]:NADP+ oxidoreductase | H(+) + 3-oxopalmitoyl-[acyl-carrier protein] + NADPH <=> (3R)-3-Hydroxypalmitoyl-[acyl-carrier protein] + NADP(+) | intracellular | 1.1.1.100, 2.3.1.85, 2.3.1.86 | AZOLI_1196 or AZOLI_1673 or AZOLI_p10582 or AZOLI_p10988 or AZOLI_p20223 or AZOLI_p30277 or AZOLI_p40045 or AZOLI_p40401 | -
(3R)-3-Hydroxypalmitoyl-[acyl-carrier-protein] hydro-lyase | H2O + trans-Hexadec-2-enoyl-[acp] <=> (3R)-3-Hydroxypalmitoyl-[acyl-carrier protein] | intracellular | 2.3.1.85, 2.3.1.86, 4.2.1.59, 4.2.1.61 | AZOLI_1080 | -
(3R)-3-Hydroxytetradecanoyl-[acyl-carrier-protein]:NADP+ oxidoreductase | H(+) + 3-Oxotetradecanoyl-[acp] + NADPH <=> (3R)-3-Hydroxytetradecanoyl-[acyl-carrier protein] + NADP(+) | intracellular | 1.1.1.100, 2.3.1.85, 2.3.1.86 | AZOLI_1196 or AZOLI_1673 or AZOLI_p10582 or AZOLI_p10988 or AZOLI_p20223 or AZOLI_p30277 or AZOLI_p40045 or AZOLI_p40401 | -
(3R)-3-Hydroxypalmitoyl-[acyl-carrier-protein] hydro-lyase | H2O + trans-Tetradec-2-enoyl-[acp] <=> (3R)-3-Hydroxytetradecanoyl-[acyl-carrier protein] | intracellular | 2.3.1.85, 2.3.1.86, 4.2.1.59, 4.2.1.61 | AZOLI_1080 | -
(3R)-3-Hydroxydodecanoyl-[acyl-carrier-protein]:NADP+ oxidoreductase | H(+) + 3-Oxododecanoyl-[acp] + NADPH <=> (R)-3-Hydroxydodecanoyl-[acp] + NADP(+) | intracellular | 1.1.1.100, 2.3.1.85, 2.3.1.86 | AZOLI_1196 or AZOLI_1673 or AZOLI_p10582 or AZOLI_p10988 or AZOLI_p20223 or AZOLI_p30277 or AZOLI_p40045 or AZOLI_p40401 | -
(3R)-3-Hydroxybutanoyl-[acyl-carrier-protein] hydro-lyase | H2O + trans-Dodec-2-enoyl-[acp] <=> (R)-3-Hydroxydodecanoyl-[acp] | intracellular | 2.3.1.85, 2.3.1.86, 4.2.1.58, 4.2.1.59, 4.2.1.60, 4.2.1.61 | AZOLI_1080 | -
(3R)-3-Hydroxydecanoyl-[acyl-carrier-protein]:NADP+ oxidoreductase | H(+) + 3-Oxodecanoyl-[acp] + NADPH <=> (3R)-3-Hydroxydecanoyl-[acyl-carrier protein] + NADP(+) | intracellular | 1.1.1.100, 2.3.1.85, 2.3.1.86 | AZOLI_1196 or AZOLI_1673 or AZOLI_p10582 or AZOLI_p10988 or AZOLI_p20223 or AZOLI_p30277 or AZOLI_p40045 or AZOLI_p40401 | -
(3R)-3-Hydroxybutanoyl-[acyl-carrier-protein] hydro-lyase | H2O + trans-Dec-2-enoyl-[acp] <=> (3R)-3-Hydroxydecanoyl-[acyl-carrier protein] | intracellular | 2.3.1.85, 2.3.1.86, 4.2.1.58, 4.2.1.59, 4.2.1.60, 4.2.1.61 | AZOLI_1080 | -
(3R)-3-Hydroxyoctanoyl-[acyl-carrier-protein]:NADP+ oxidoreductase | H(+) + 3-Oxooctanoyl-[acp] + NADPH <=> (3R)-3-Hydroxyoctanoyl-[acyl-carrier protein] + NADP(+) | intracellular | 1.1.1.100, 2.3.1.85, 2.3.1.86 | AZOLI_1196 or AZOLI_1673 or AZOLI_p10582 or AZOLI_p10988 or AZOLI_p20223 or AZOLI_p30277 or AZOLI_p40045 or AZOLI_p40401 | -
(3R)-3-Hydroxybutanoyl-[acyl-carrier-protein] hydro-lyase | H2O + trans-Oct-2-enoyl-[acp] <=> (3R)-3-Hydroxyoctanoyl-[acyl-carrier protein] | intracellular | 2.3.1.85, 2.3.1.86, 4.2.1.58, 4.2.1.59, 4.2.1.61 | AZOLI_1080 | -
(3R)-3-Hydroxyhexanoyl-[acyl-carrier-protein]:NADP+ oxidoreductase | H(+) + 3-Oxohexanoyl-[acp] + NADPH <=> (R)-3-Hydroxyhexanoyl-[acp] + NADP(+) | intracellular | 1.1.1.100, 2.3.1.85, 2.3.1.86 | AZOLI_1196 or AZOLI_1673 or AZOLI_p10582 or AZOLI_p10988 or AZOLI_p20223 or AZOLI_p30277 or AZOLI_p40045 or AZOLI_p40401 | -
(3R)-3-Hydroxybutanoyl-[acyl-carrier-protein] hydro-lyase | H2O + trans-Hex-2-enoyl-[acp] <=> (R)-3-Hydroxyhexanoyl-[acp] | intracellular | 2.3.1.85, 2.3.1.86, 4.2.1.58, 4.2.1.59 | AZOLI_1080 | -
(3R)-3-Hydroxybutanoyl-[acyl-carrier protein]:NADP+ oxidoreductase | H(+) + acetoacetyl-[acyl-carrier protein] + NADPH <=> NADP(+) + (3R)-3-Hydroxybutanoyl-[acyl-carrier protein] | intracellular | 1.1.1.100, 2.3.1.85, 2.3.1.86 | AZOLI_1196 or AZOLI_1673 or AZOLI_p10582 or AZOLI_p10988 or AZOLI_p20223 or AZOLI_p30277 or AZOLI_p40045 or AZOLI_p40401 | -
(3R)-3-Hydroxybutanoyl-[acyl-carrier-protein] hydro-lyase | H2O + But-2-enoyl-[acyl-carrier protein] <=> (3R)-3-Hydroxybutanoyl-[acyl-carrier protein] | intracellular | 4.2.1.58, 4.2.1.59 | AZOLI_1080 | -
Tetradecanoyl-[acyl-carrier protein]:malonyl-CoA C-acyltransferase(decarboxylating, oxoacyl- and enoyl-reducing and thioester-hydrolysing) | H(+) + trans-Tetradec-2-enoyl-[acp] + NADPH <=> NADP(+) + myristoyl-[acyl-carrier protein] | intracellular | 1.3.1.10, 2.3.1.85 | AZOLI_0839 or AZOLI_2242 or AZOLI_2862 | -
Tetradecanoyl-[acyl-carrier protein]:malonyl-CoA C-acyltransferase(decarboxylating, oxoacyl- and enoyl-reducing) | H(+) + NADH(2-) + trans-Tetradec-2-enoyl-[acp] <=> myristoyl-[acyl-carrier protein] + NAD(+) | intracellular | 1.3.1.9, 2.3.1.86 | AZOLI_2862 or AZOLI_0839 or AZOLI_2242 | -
Tetradecanoyl-[acyl-carrier protein]:malonyl-[acyl-carrier-protein] C-acyltransferase (decarboxylating) | CO(2) + 3-oxopalmitoyl-[acyl-carrier protein] + holo-[acyl-carrier protein] <=> carboxyacetyl-[acyl-carrier protein] + myristoyl-[acyl-carrier protein] | intracellular | 2.3.1.179, 2.3.1.180, 2.3.1.41, 2.3.1.85, 2.3.1.86 | AZOLI_1670 | -
Acyl-[acyl-carrier-protein]:malonyl-[acyl-carrier-protein] C-acyltransferase (decarboxylating) | acetyl-[acyl-carrier protein] + carboxyacetyl-[acyl-carrier protein] <=> acetoacetyl-[acyl-carrier protein] + CO(2) + holo-[acyl-carrier protein] | intracellular | 2.3.1.179, 2.3.1.180, 2.3.1.41, 2.3.1.85, 2.3.1.86 | AZOLI_0878 or AZOLI_p10583 or AZOLI_p60101 or AZOLI_1670 | -
acetyl-CoA:[acyl-carrier-protein] S-acetyltransferase | CoA + acetyl-[acyl-carrier protein] <=> acetyl-CoA(4-) + holo-[acyl-carrier protein] | intracellular | 2.3.1.179, 2.3.1.180, 2.3.1.38, 2.3.1.41, 2.3.1.85, 2.3.1.86 | AZOLI_0878 or AZOLI_p10583 or AZOLI_p60101 | -
dodecanoyl-[acyl-carrier-protein]:malonyl-[acyl-carrier-protein] C-acyltransferase (decarboxylating) | CO(2) + 3-Oxotetradecanoyl-[acp] + holo-[acyl-carrier protein] <=> carboxyacetyl-[acyl-carrier protein] + a dodecanoyl-[acp] | intracellular | 2.3.1.179, 2.3.1.180, 2.3.1.41, 2.3.1.85, 2.3.1.86 | AZOLI_1670 | -
Dodecanoyl-[acyl-carrier protein]:malonyl-CoA C-acyltransferase(decarboxylating, oxoacyl- and enoyl-reducing) | H(+) + NADH(2-) + trans-Dodec-2-enoyl-[acp] <=> a dodecanoyl-[acp] + NAD(+) | intracellular | 1.3.1.9, 2.3.1.86 | AZOLI_2862 or AZOLI_0839 or AZOLI_2242 | -
Dodecanoyl-[acyl-carrier protein]: malonyl-CoA C-acyltransferase(decarboxylating, oxoacyl- and enoyl-reducing and thioester-hydrolysing) | H(+) + trans-Dodec-2-enoyl-[acp] + NADPH <=> NADP(+) + a dodecanoyl-[acp] | intracellular | 1.3.1.10, 2.3.1.85 | AZOLI_0839 or AZOLI_2242 or AZOLI_2862 | -
Dodecanoyl-[acyl-carrier-protein] hydrolase | H2O + a dodecanoyl-[acp] <=> H(+) + laurate + holo-[acyl-carrier protein] | intracellular | 3.1.2.14, 3.1.2.21 | - | -
Decanoyl-[acyl-carrier protein]:malonyl-[acyl-carrier-protein] C-acyltransferase (decarboxylating) | CO(2) + 3-Oxododecanoyl-[acp] + holo-[acyl-carrier protein] <=> decanoyl-[acyl-carrier protein] + carboxyacetyl-[acyl-carrier protein] | intracellular | 2.3.1.179, 2.3.1.180, 2.3.1.41, 2.3.1.85, 2.3.1.86 | AZOLI_1670 | -
Decanoyl-[acyl-carrier protein]:malonyl-CoA C-acyltransferase(decarboxylating, oxoacyl- and enoyl-reducing) | H(+) + NADH(2-) + trans-Dec-2-enoyl-[acp] <=> decanoyl-[acyl-carrier protein] + NAD(+) | intracellular | 1.3.1.9, 2.3.1.86 | AZOLI_2862 or AZOLI_0839 or AZOLI_2242 | -
Decanoyl-[acyl-carrier protein]:malonyl-CoA C-acyltransferase(decarboxylating, oxoacyl- and enoyl-reducing and thioester-hydrolysing) | H(+) + trans-Dec-2-enoyl-[acp] + NADPH <=> decanoyl-[acyl-carrier protein] + NADP(+) | intracellular | 1.3.1.10, 2.3.1.85 | AZOLI_0839 or AZOLI_2242 or AZOLI_2862 | -
Octanoyl-[acyl-carrier protein]:malonyl-CoA C-acyltransferase(decarboxylating, oxoacyl- and enoyl-reducing and thioester-hydrolysing) | H(+) + trans-Oct-2-enoyl-[acp] + NADPH <=> NADP(+) + octanoyl-[acyl-carrier protein] | intracellular | 1.3.1.10, 2.3.1.85 | AZOLI_0839 or AZOLI_2242 or AZOLI_2862 | -
Hexanoyl-[acyl-carrier protein]:oxoacyl- and enoyl-reducing and thioester-hydrolysing) | H(+) + trans-Hex-2-enoyl-[acp] + NADPH <=> Hexanoyl-[acp] + NADP(+) | intracellular | 1.3.1.10, 2.3.1.85 | AZOLI_0839 or AZOLI_2242 or AZOLI_2862 | -
Hexanoyl-[acyl-carrier protein]:malonyl-CoA C-acyltransferase(decarboxylating, oxoacyl- and enoyl-reducing) | H(+) + NADH(2-) + trans-Hex-2-enoyl-[acp] <=> Hexanoyl-[acp] + NAD(+) | intracellular | 1.3.1.9, 2.3.1.86 | AZOLI_2862 or AZOLI_0839 or AZOLI_2242 | -
hexanoyl-[acyl-carrier protein]:malonyl-[acyl-carrier-protein] C-acyltransferase (decarboxylating) | CO(2) + 3-Oxooctanoyl-[acp] + holo-[acyl-carrier protein] <=> carboxyacetyl-[acyl-carrier protein] + Hexanoyl-[acp] | intracellular | 2.3.1.179, 2.3.1.180, 2.3.1.41, 2.3.1.85, 2.3.1.86 | AZOLI_1670 | -
Octanoyl-[acyl-carrier protein]:malonyl-[acyl-carrier-protein] C-acyltransferase (decarboxylating) | CO(2) + 3-Oxodecanoyl-[acp] + holo-[acyl-carrier protein] <=> carboxyacetyl-[acyl-carrier protein] + octanoyl-[acyl-carrier protein] | intracellular | 2.3.1.179, 2.3.1.180, 2.3.1.41, 2.3.1.85, 2.3.1.86 | AZOLI_1670 | -
butyryl-[acyl-carrier protein]:malonyl-[acyl-carrier-protein] C-acyltransferase (decarboxylating) | CO(2) + 3-Oxohexanoyl-[acp] + holo-[acyl-carrier protein] <=> carboxyacetyl-[acyl-carrier protein] + Butyryl-[acp] | intracellular | 2.3.1.179, 2.3.1.180, 2.3.1.41, 2.3.1.85, 2.3.1.86 | AZOLI_1670 | -
Butyryl-[acyl-carrier protein]:malonyl-CoA C-acyltransferase(decarboxylating, oxoacyl- and enoyl-reducing) | H(+) + NADH(2-) + But-2-enoyl-[acyl-carrier protein] <=> Butyryl-[acp] + NAD(+) | intracellular | 1.3.1.9, 2.3.1.86 | AZOLI_2862 or AZOLI_0839 or AZOLI_2242 | -
Butyryl-[acyl-carrier protein]:malonyl-CoA C-acyltransferase(decarboxylating, oxoacyl- and enoyl-reducing and thioester-hydrolysing) | H(+) + But-2-enoyl-[acyl-carrier protein] + NADPH <=> Butyryl-[acp] + NADP(+) | intracellular | 1.3.1.10 | AZOLI_0839 or AZOLI_2242 or AZOLI_2862 | -
Octanoyl-[acyl-carrier protein]:malonyl-CoA C-acyltransferase(decarboxylating, oxoacyl- and enoyl-reducing) | H(+) + NADH(2-) + trans-Oct-2-enoyl-[acp] <=> NAD(+) + octanoyl-[acyl-carrier protein] | intracellular | 1.3.1.9, 2.3.1.86 | AZOLI_2862 or AZOLI_0839 or AZOLI_2242 | -
R07765 | H(+) + NADH(2-) + (2E)-Octadecenoyl-[acp] <=> Octadecanoyl-[acyl-carrier protein] + NAD(+) | intracellular | 1.3.1.93 | AZOLI_0839 or AZOLI_2242 or AZOLI_2862 | -
Malonyl-CoA:[acyl-carrier-protein] S-malonyltransferase | CoA + carboxyacetyl-[acyl-carrier protein] <=> malonyl-CoA(5-) + holo-[acyl-carrier protein] | intracellular | 2.3.1.0, 2.3.1.39, 2.3.1.85, 2.3.1.86 | AZOLI_1674 | -
Acetyl-CoA:carbon-dioxide ligase (ADP-forming) | H(+) + malonyl-CoA(5-) + ADP + phosphate <=> acetyl-CoA(4-) + ATP + bicarbonate | intracellular | 6.4.1.2 | AZOLI_0969 or AZOLI_0970 or AZOLI_2641 or AZOLI_2926 or AZOLI_p20718 | -
Palmitate:CoA ligase (AMP-forming) | diphosphate(3-) + AMP + palmitoyl-CoA <=> palmitate + CoA + ATP | intracellular | 6.2.1.12, 6.2.1.3 | AZOLI_0308 or AZOLI_1602 or AZOLI_p10194 or MetaCyc_GJAA_5866_MONOMER or MetaCyc_GJAA_4672_MONOMER or MetaCyc_GJAA_3121_MONOMER or MetaCyc_GJAA_3432_MONOMER or MetaCyc_GJAA_288_MONOMER or MetaCyc_GJAA_1499_MONOMER | -

Genes: AZOLI_2862, AZOLI_0839, AZOLI_2242, AZOLI_1080, AZOLI_1670, AZOLI_1196, AZOLI_1673, AZOLI_p10582, AZOLI_p10988, AZOLI_p20223, AZOLI_p30277, AZOLI_p40045, AZOLI_p40401, AZOLI_0878, AZOLI_p10583, AZOLI_p60101, AZOLI_1674, AZOLI_0308, AZOLI_1602, AZOLI_p10194, MetaCyc_GJAA_5866_MONOMER, MetaCyc_GJAA_4672_MONOMER, MetaCyc_GJAA_3121_MONOMER, MetaCyc_GJAA_3432_MONOMER, MetaCyc_GJAA_288_MONOMER, MetaCyc_GJAA_1499_MONOMER, AZOLI_0969, AZOLI_0970, AZOLI_2641, AZOLI_2926, AZOLI_p20718